One subsystem of AGORA2 Escherichia coli EC1856, a genome-scale metabolic model of Escherichia coli EC1856, version 2.01: 27 reactions and 28 genes.

1. 1,4-beta-D-Glucan glucohydrolase, EC 3.2.1.21
   cellobiose + H2O -> 2 D-glucose  (cytosol)
   Genes: WP_000871478.1

2. beta-glucosidase (methyl-alpha-D-glucoside), EC 3.2.1.21
   H2O + alpha-Methyl-D-glucoside <-> D-glucose + methanol  (cytosol)
   Genes: WP_000871478.1

3. beta-glucosidase, EC 3.2.1.21
   H2O + beta-Methylglucoside <-> D-glucose + methanol  (cytosol)
   Genes: WP_000871478.1

4. Maltose phosphorylase, EC 2.4.1.8
   Maltose + phosphate <-> beta D-Glucose 1-phosphate + D-glucose  (cytosol)
   Genes: ECEC1856_RS16880 and ECEC1856_RS16880

5. alpha,alpha-Trehalose:orthophosphate beta-D-glucosyltransferase, EC 2.4.1.64
   phosphate + Trehalose <-> beta D-Glucose 1-phosphate + D-glucose  (cytosol)
   Genes: ECEC1856_RS16880 and ECEC1856_RS16880

6. Sucrose:sucrose 1F-beta-D-fructosyltransferase
   2 Sucrose <-> 1F-beta-D-Fructosylsucrose + D-glucose  (cytosol)
   Genes: ECEC1856_RS20410 or WP_001301736.1

7. beta-glucoside kinase, cellobiose kinase
   ATP + cellobiose -> 6-Phospho-beta-D-glucosyl-(1,4)-D-glucose + ADP + H+  (cytosol)
   Genes: ECEC1856_RS18720 or WP_001116562.1

8. glycogen synthase (ADPGlc), EC 2.4.1.21
   ADP alpha-D-glucoside(2-) -> ADP + Glycogen + H+  (cytosol)
   Genes: ECEC1856_RS05600

9. glycogen phosphorylase
   Glycogen + phosphate -> D-Glucose 1-phosphate  (cytosol)
   Genes: ECEC1856_RS05670 or (WP_000993447.1 or WP_000081903.1 or ECEC1856_RS05605)

10. 3 phospho D glyceroyl phosphate alpha D glucose 1 phosphate 6 phosphotransferase
   3-Phospho-D-glyceroyl phosphate + D-Glucose 1-phosphate -> 3-Phospho-D-glycerate + Alpha-D-Glucose 1,6-bisphosphate  (cytosol)
   Genes: ECEC1856_RS02855

11. D Glucose 1 phosphate D glucose 1 phosphate 6 phosphotransferase irreversible
   2 D-Glucose 1-phosphate + H+ -> Alpha-D-Glucose 1,6-bisphosphate + D-glucose  (cytosol)
   Genes: WP_001301733.1

12. Maltodextrin phosphorylase (maltopentaose), EC 2.4.1.1
   maltopentaose + phosphate <-> D-Glucose 1-phosphate + Maltotetraose  (cytosol)
   Genes: ECEC1856_RS05670

13. Maltodextrin phosphorylase (maltohexaose), EC 2.4.1.1
   Maltohexaose + phosphate <-> D-Glucose 1-phosphate + maltopentaose  (cytosol)
   Genes: ECEC1856_RS05670

14. Maltodextrin phosphorylase (maltoheptaose), EC 2.4.1.1
   maltoheptaose + phosphate <-> D-Glucose 1-phosphate + Maltohexaose  (cytosol)
   Genes: ECEC1856_RS05670

15. Amylomaltase (maltohexaose), EC 2.4.1.25
   Maltose + Maltohexaose -> D-glucose + maltoheptaose  (cytosol)
   Genes: ECEC1856_RS05675

16. Amylomaltase (maltopentaose), EC 2.4.1.25
   Maltose + maltopentaose -> D-glucose + Maltohexaose  (cytosol)
   Genes: ECEC1856_RS05675

17. Amylomaltase (maltotetraose), EC 2.4.1.25
   Maltose + Maltotetraose -> D-glucose + maltopentaose  (cytosol)
   Genes: ECEC1856_RS05675

18. maltose-6-phosphate hydrolase, EC 3.2.1.122
   H2O + Maltose 6-phosphate -> D-Glucose 6-phosphate + D-glucose  (cytosol)
   Genes: ECEC1856_RS03970

19. alpha,alpha-trehalose-phosphate synthase (UDP-forming), EC 2.4.1.15
   D-Glucose 6-phosphate + UDPglucose -> H+ + alpha,alpha-Trehalose 6-phosphate + UDP  (cytosol)
   Genes: ECEC1856_RS14015

20. trehalose-6-phosphate hydrolase, EC 3.2.1.93
   H2O + alpha,alpha-Trehalose 6-phosphate -> D-Glucose 6-phosphate + D-glucose  (cytosol)
   Genes: ECEC1856_RS01145

21. trehalose-phosphatase, EC 3.1.3.12
   H2O + alpha,alpha-Trehalose 6-phosphate -> phosphate + Trehalose  (cytosol)
   Genes: ECEC1856_RS14010

22. maltose trehalose isomerase, EC 5.4.99.16
   Trehalose <-> Maltose  (cytosol)
   Genes: ECEC1856_RS07975 or WP_000064252.1

23. Amylomaltase (maltotriose), EC 2.4.1.25
   Maltose + maltotriose -> D-glucose + Maltotetraose  (cytosol)
   Genes: ECEC1856_RS05675

24. Alpha-Glucosidase, EC 3.2.1.20
   H2O + Maltose -> 2 D-glucose  (cytosol)
   Genes: (WP_000380861.1 or WP_000695517.1) or ECEC1856_RS23220

25. maltose O-acetyltransferase, EC 2.3.1.79
   Acetyl-CoA + Maltose <-> Acetyl-maltose + CoA  (cytosol)
   Genes: WP_000102553.1 or ECEC1856_RS22920

26. Alpha, Alpha-Trehalase, EC 3.2.1.28
   H2O + Trehalose -> 2 D-glucose  (cytosol)
   Genes: WP_000934216.1 or ECEC1856_RS04990

27. UDPglucose Pyrophosphohydrolase, EC 3.6.1.45, 3.6.1.8, 3.6.1.9
   H2O + UDPglucose -> D-Glucose 1-phosphate + 2 H+ + UMP  (cytosol)
   Genes: ECEC1856_RS22815

Subsystem: Starch and sucrose metabolism